One subsystem of B_wexlerae (DriesClose/Validation-PaRMMoSaHN), a genome-scale metabolic model of an organism or community that the file does not name: 3 reactions and 2 genes.

- ATP + L-Glutamate <-> ADP + L-Glutamyl 5-phosphate in the cytosol. ATP:L-glutamate 5-phosphotransferase (EC 2.7.2.11), encoded by KMAKEL_19090.
- H+ + NADPH + L-Glutamyl 5-phosphate -> Phosphate + NADP + L-Glutamate5-semialdehyde in the cytosol. L-glutamate-5-semialdehyde:NADP+ 5-oxidoreductase (phosphorylating) (EC 1.2.1.41), encoded by KMAKEL_19105.
- NADPH + L-Glutamyl 1-phosphate -> Phosphate + NADP + L-Glutamate1-semialdehyde in the cytosol. (S)-4-Amino-5-oxopentanoate:NADP+ 5-oxidoreductase (EC 1.2.1.41), encoded by KMAKEL_19105.

Genes: KMAKEL_19090, KMAKEL_19105

Subsystem: L-ornithine biosynthesis II